Pathway: Biosynthesis of secondary metabolites - Bacillus anthracis A16 (part 2 of 3)
KEGG pathway bant01110
Organism: Bacillus anthracis A16 (Prokaryotes > Bacteria > Bacilli > Bacillus)
The steps and any description are KEGG's general ones. This genome's genes are matched to them by orthology.
Only part of this genome's gene assignments is listed here.

## dTDP-L-Rha biosynthesis, Glc-1P => dTDP-L-Rha (module M00793, complete in this genome)
(1) D-Glucose 1-phosphate <=> dTDP-glucose. dTTP + D-Glucose 1-phosphate <=> Diphosphate + dTDP-glucose (R02328, EC 2.7.7.24). Catalysed by glucose-1-phosphate thymidylyltransferase: A16_12790.
(2) dTDP-glucose <=> dTDP-4-oxo-6-deoxy-D-glucose. dTDP-glucose <=> dTDP-4-oxo-6-deoxy-D-glucose + H2O (R06513, EC 4.2.1.46). Catalysed by dTDP-glucose 4,6-dehydratase: A16_12810.
(3) dTDP-4-oxo-6-deoxy-D-glucose <=> dTDP-4-dehydro-beta-L-rhamnose (R06514, EC 5.1.3.13). Catalysed by dTDP-4-dehydrorhamnose 3,5-epimerase: A16_12800.
(4) dTDP-4-dehydro-beta-L-rhamnose <=> dTDP-L-rhamnose. dTDP-L-rhamnose + NADP+ <=> dTDP-4-dehydro-beta-L-rhamnose + NADPH + H+ (R02777, EC 1.1.1.133). Catalysed by dTDP-4-dehydrorhamnose reductase: A16_12820.

## C10-C20 isoprenoid biosynthesis, bacteria (module M00364, complete in this genome)
(1) Dimethylallyl diphosphate + Isopentenyl diphosphate <=> Geranyl diphosphate. Dimethylallyl diphosphate + Isopentenyl diphosphate <=> Diphosphate + Geranyl diphosphate (R01658, EC 2.5.1.1). Catalysed by geranylgeranyl diphosphate synthase, type II: A16_43970.
(2) Geranyl diphosphate + Isopentenyl diphosphate <=> trans,trans-Farnesyl diphosphate. Geranyl diphosphate + Isopentenyl diphosphate <=> Diphosphate + trans,trans-Farnesyl diphosphate (R02003, EC 2.5.1.10). Catalysed by geranylgeranyl diphosphate synthase, type II: A16_43970.
(3) trans,trans-Farnesyl diphosphate + Isopentenyl diphosphate <=> Geranylgeranyl diphosphate. trans,trans-Farnesyl diphosphate + Isopentenyl diphosphate <=> Diphosphate + Geranylgeranyl diphosphate (R02061, EC 2.5.1.29). Catalysed by geranylgeranyl diphosphate synthase, type II: A16_43970.

## Cysteine biosynthesis, serine => cysteine (module M00021, complete in this genome)
(1) L-Serine <=> O-Acetyl-L-serine. L-Serine + Acetyl-CoA <=> O-Acetyl-L-serine + CoA (R00586, EC 2.3.1.30). Catalysed by serine O-acetyltransferase: A16_00990.
(2) O-Acetyl-L-serine + Hydrogen sulfide <=> L-Cysteine. O-Acetyl-L-serine + Hydrogen sulfide <=> L-Cysteine + Acetate (R00897, EC 2.5.1.47). Catalysed by cysteine synthase: A16_00750, A16_18710.

## Heme biosynthesis, plants and bacteria, glutamate => heme (module M00121, partly present)
(1) L-Glutamate <=> L-Glutamyl-tRNA(Glu). Reaction R05578.
(2) L-Glutamyl-tRNA(Glu) <=> (S)-4-Amino-5-oxopentanoate. Reaction R04109 (A16_46930), as in step 1 of module M00846.
(3) (S)-4-Amino-5-oxopentanoate <=> 5-Aminolevulinate. Reaction R02272 (A16_05710, A16_46880), as in step 2 of module M00846.
(4) 5-Aminolevulinate <=> Porphobilinogen. Reaction R00036 (A16_46890), as in step 3 of module M00846.
(5) Porphobilinogen <=> Hydroxymethylbilane. Reaction R00084 (A16_46910), as in step 4 of module M00846.
(6) Hydroxymethylbilane <=> Uroporphyrinogen III. Reaction R03165 (A16_46900, A16_21780), as in step 5 of module M00846.
(7) Uroporphyrinogen III <=> Coproporphyrinogen III. Uroporphyrinogen III <=> Coproporphyrinogen III + 4 CO2 (R03197, EC 4.1.1.37). Catalysed by uroporphyrinogen decarboxylase: A16_11330.
(8) Coproporphyrinogen III <=> Protoporphyrinogen IX. Coproporphyrinogen III + 2 S-Adenosyl-L-methionine <=> Protoporphyrinogen IX + 2 CO2 + 2 L-Methionine + 2 5'-Deoxyadenosine (R06895, EC 1.3.98.3). Catalysed by oxygen-independent coproporphyrinogen III oxidase: A16_09550, A16_45380.
(9) Protoporphyrinogen IX <=> Protoporphyrin. Protoporphyrinogen IX + 3 Oxygen <=> Protoporphyrin + 3 Hydrogen peroxide (R03222, EC 1.3.3.4). Catalysed by protoporphyrinogen/coproporphyrinogen III oxidase: A16_11350, A16_24510.
(10) Protoporphyrin <=> Heme. Protoporphyrin + Fe2+ <=> Heme + 2 H+ (R00310, EC 4.98.1.1). Catalysed by protoporphyrin/coproporphyrin ferrochelatase: A16_11340, A16_12130.

## Ornithine-ammonia cycle (module M00978, partly present)
(1) Ammonia <=> L-Glutamine. ATP + L-Glutamate + Ammonia <=> ADP + Orthophosphate + L-Glutamine (R00253, EC 6.3.1.2). Catalysed by glutamine synthetase: A16_38370.
(2) L-Glutamine <=> Carbamoyl phosphate. 2 ATP + L-Glutamine + HCO3- + H2O <=> 2 ADP + Orthophosphate + L-Glutamate + Carbamoyl phosphate (R00575, EC 6.3.5.5). Catalysed by carbamoyl-phosphate synthase large subunit: A16_40310; carbamoyl-phosphate synthase small subunit: A16_40320.
(3) Carbamoyl phosphate <=> L-Citrulline. Carbamoyl phosphate + L-Ornithine <=> Orthophosphate + L-Citrulline (R01398, EC 2.1.3.3). Catalysed by ornithine carbamoyltransferase: A16_43500.
(4) L-Citrulline <=> N-(L-Arginino)succinate. ATP + L-Citrulline + L-Aspartate <=> AMP + Diphosphate + N-(L-Arginino)succinate (R01954, EC 6.3.4.5). Catalysed by argininosuccinate synthase: A16_48720.
(5) N-(L-Arginino)succinate <=> L-Arginine. N-(L-Arginino)succinate <=> Fumarate + L-Arginine (R01086, EC 4.3.2.1). Catalysed by argininosuccinate lyase: A16_36110, A16_48710.
(6) L-Arginine <=> CO2 + Ammonia. Reaction R13308.

## Trehalose biosynthesis, D-glucose-1P => trehalose (module M00565, partly present)
(1) D-Glucose 1-phosphate <=> ADP-glucose. ATP + D-Glucose 1-phosphate <=> Diphosphate + ADP-glucose (R00948, EC 2.7.7.27). Catalysed by glucose-1-phosphate adenylyltransferase: A16_51170, A16_51180.
(2) ADP-glucose <=> Amylose. ADP-glucose + Amylose <=> ADP + Amylose (R02421, EC 2.4.1.21). Catalysed by starch synthase: A16_51160.
(3) Amylose <=> Starch (R02110, EC 2.4.1.18). Catalysed by 1,4-alpha-glucan branching enzyme: A16_51190.
(4) Starch <=> Maltodextrin. Reaction R11261.
(5) Maltodextrin <=> 1-alpha-D-[(1->4)-alpha-D-Glucosyl](n-1)-alpha-D-glucopyranoside. Reaction R01824.
(6) 1-alpha-D-[(1->4)-alpha-D-Glucosyl](n-1)-alpha-D-glucopyranoside <=> alpha,alpha-Trehalose. Reaction R11256.

## Further reactions
  3-Oxo-OPC8-CoA <=> OPC6-CoA. OPC6-CoA + Acetyl-CoA <=> CoA + 3-Oxo-OPC8-CoA (R07891, EC 2.3.1.16). Catalysed by acetyl-CoA acyltransferase: A16_52640.
  3-Oxo-OPC6-CoA <=> OPC4-CoA. OPC4-CoA + Acetyl-CoA <=> CoA + 3-Oxo-OPC6-CoA (R07895, EC 2.3.1.16). Catalysed by acetyl-CoA acyltransferase: A16_52640.
  3-Oxo-OPC4-CoA <=> (+)-7-Isojasmonic acid CoA. (+)-7-Isojasmonic acid CoA + Acetyl-CoA <=> CoA + 3-Oxo-OPC4-CoA (R07899, EC 2.3.1.16). Catalysed by acetyl-CoA acyltransferase: A16_52640.
  Acetyl-CoA <=> Acetoacetyl-CoA. 2 Acetyl-CoA <=> CoA + Acetoacetyl-CoA (R00238, EC 2.3.1.16, 2.3.1.9). Catalysed by acetyl-CoA C-acetyltransferase: A16_36940, A16_42410, A16_55980; acetyl-CoA acyltransferase: A16_52640.
  (5S,6S)-6-Amino-5-hydroxycyclohexa-1,3-diene-1-carboxylate <=> (1R,6S)-6-Amino-5-oxocyclohex-2-ene-1-carboxylate (R09707, EC 5.3.3.17). Catalysed by trans-2,3-dihydro-3-hydroxyanthranilate isomerase: A16_34820.
  2-Phosphoglycolate <=> Glycolate. 2-Phosphoglycolate + H2O <=> Glycolate + Orthophosphate (R01334, EC 3.1.3.18). Catalysed by phosphoglycolate phosphatase: A16_03610, A16_22530, A16_58415.
  Glycolate + Oxygen <=> Glyoxylate + Hydrogen peroxide (R00475, EC 1.1.3.15). Catalysed by glycolate dehydrogenase FAD-linked subunit: A16_13520; glycolate dehydrogenase iron-sulfur subunit: A16_13510.
  Hydrogen peroxide <=> Oxygen. 2 Hydrogen peroxide <=> Oxygen + 2 H2O (R00009, EC 1.11.1.6). Catalysed by catalase: A16_09270, A16_12140, A16_30560, A16_31910.
  Glycine <=> L-Serine. 5,10-Methylenetetrahydrofolate + Glycine + H2O <=> Tetrahydrofolate + L-Serine (R00945, EC 2.1.2.1). Catalysed by glycine hydroxymethyltransferase: A16_55700.
  Hydroxypyruvate <=> D-Glycerate. D-Glycerate + NAD+ <=> Hydroxypyruvate + NADH + H+ (R01388, EC 1.1.1.81). Catalysed by glyoxylate/hydroxypyruvate/2-ketogluconate reductase: A16_51540.
  Hydroxypyruvate <=> D-Glycerate. D-Glycerate + NADP+ <=> Hydroxypyruvate + NADPH + H+ (R01392, EC 1.1.1.79, 1.1.1.81). Catalysed by glyoxylate/hydroxypyruvate/2-ketogluconate reductase: A16_51540.
  Glycine <=> Ammonia. Glycine + Tetrahydrofolate + NAD+ <=> 5,10-Methylenetetrahydrofolate + Ammonia + CO2 + NADH + H+ (R01221, EC 1.4.1.27). Catalysed by glycine cleavage system P protein (glycine dehydrogenase) subunit 1: A16_44450; glycine cleavage system P protein (glycine dehydrogenase) subunit 2: A16_44440; dihydrolipoyl dehydrogenase: A16_28080, A16_41830, A16_43820; glycine cleavage system T protein (aminomethyltransferase): A16_44460; glycine cleavage system H protein: A16_52470.
  2-Methoxy-6-all-trans-polyprenyl-1,4-benzoquinol <=> 5-Methoxy-2-methyl-3-(all-trans-polyprenyl)benzene-1,4-diol. S-Adenosyl-L-methionine + 2-Methoxy-6-all-trans-polyprenyl-1,4-benzoquinol <=> S-Adenosyl-L-homocysteine + 5-Methoxy-2-methyl-3-(all-trans-polyprenyl)benzene-1,4-diol (R09737, EC 2.1.1.201). Catalysed by demethylmenaquinone methyltransferase / 2-methoxy-6-polyprenyl-1,4-benzoquinol methylase: A16_15780.
  3,4-Dihydroxy-L-phenylalanine <=> 4,5-seco-Dopa. 3,4-Dihydroxy-L-phenylalanine + Oxygen <=> 4,5-seco-Dopa (R08836, EC 1.13.11.-). Catalysed by 4,5-DOPA dioxygenase extradiol: A16_18970.
  D-Mannose 6-phosphate <=> D-Mannose 1-phosphate (R01818, EC 5.4.2.8). Catalysed by mannose-1-phosphate guanylyltransferase / phosphomannomutase: A16_44860.
  D-Mannose 1-phosphate <=> GDP-mannose. GTP + D-Mannose 1-phosphate <=> Diphosphate + GDP-mannose (R00885, EC 2.7.7.13). Catalysed by mannose-1-phosphate guanylyltransferase / phosphomannomutase: A16_44860.
  L-Galactose <=> L-Galactono-1,4-lactone. L-Galactose + NAD+ <=> L-Galactono-1,4-lactone + NADH + H+ (R07675, EC 1.1.1.122). Catalysed by D-threo-aldose 1-dehydrogenase: A16_34760, A16_50710.
  Anthraniloyl-CoA <=> 2-Methylquinolin-4-ol. Anthraniloyl-CoA + 2 Malonyl-CoA <=> 2-Methylquinolin-4-ol + 3 CO2 + 3 CoA (R12049, EC 2.3.1.-). Catalysed by acyl carrier protein: A16_39950.
  Indoleglycerol phosphate <=> Indole. Indoleglycerol phosphate <=> Indole + D-Glyceraldehyde 3-phosphate (R02340, EC 4.2.1.20). Catalysed by tryptophan synthase alpha chain: A16_13050; tryptophan synthase beta chain: A16_13040.
  L-Methionine <=> S-Adenosyl-L-methionine. Orthophosphate + Diphosphate + S-Adenosyl-L-methionine <=> ATP + L-Methionine + H2O (R00177, EC 2.5.1.6). Catalysed by S-adenosylmethionine synthetase: A16_50150.
  L-4-Hydroxyphenylglycine + L-Arginine + L-Serine <=> Nocardicin G. 5 ATP + 3 L-4-Hydroxyphenylglycine + L-Arginine + L-Serine + H2O <=> 5 AMP + 5 Diphosphate + Nocardicin G + L-4-Hydroxyphenylglycyl-L-arginine (R10880). Catalysed by MbtH protein: A16_24060.
  Chorismate <=> Prephenate (R01715, EC 5.4.99.5). Catalysed by 3-deoxy-7-phosphoheptulonate synthase / chorismate mutase: A16_29850.
  Prephenate <=> Phenylpyruvate. Prephenate <=> Phenylpyruvate + H2O + CO2 (R01373, EC 4.2.1.51). Catalysed by prephenate dehydratase: A16_46610.
  Phenylpyruvate <=> L-Phenylalanine. L-Phenylalanine + 2-Oxoglutarate <=> Phenylpyruvate + L-Glutamate (R00694, EC 2.6.1.1, 2.6.1.9). Catalysed by aspartate aminotransferase: A16_16100; histidinol-phosphate aminotransferase: A16_15830, A16_29830.
  Fe-coproporphyrin III <=> Heme. Fe-coproporphyrin III + 2 S-Adenosyl-L-methionine <=> Heme + 2 CO2 + 2 5'-Deoxyadenosine + 2 L-Methionine (R12002, EC 1.3.98.6). Catalysed by AdoMet-dependent heme synthase: A16_19100.
  Fe-coproporphyrin III <=> Heme. Fe-coproporphyrin III + 2 Hydrogen peroxide <=> Heme + 2 CO2 + 4 H2O (R11522, EC 1.3.98.5). Catalysed by hydrogen peroxide-dependent heme synthase: A16_56490.
  Kanosamine 6-phosphate <=> Kanosamine. Kanosamine 6-phosphate + H2O <=> Kanosamine + Orthophosphate (R10547, EC 3.1.3.92). Catalysed by kanosamine-6-phosphate phosphatase: A16_33010.
  L-Arogenate <=> L-Phenylalanine. L-Arogenate <=> L-Phenylalanine + H2O + CO2 (R00691, EC 4.2.1.51). Catalysed by prephenate dehydratase: A16_46610.
  trans,trans-Farnesyl diphosphate <=> di-trans,poly-cis-Undecaprenyl diphosphate. trans,trans-Farnesyl diphosphate + 8 Isopentenyl diphosphate <=> di-trans,poly-cis-Undecaprenyl diphosphate + 8 Diphosphate (R06447, EC 2.5.1.31). Catalysed by undecaprenyl diphosphate synthase: A16_39670.
  trans,trans-Farnesyl diphosphate <=> all-trans-Heptaprenyl diphosphate. trans,trans-Farnesyl diphosphate + 4 Isopentenyl diphosphate <=> all-trans-Heptaprenyl diphosphate + 4 Diphosphate (R09247, EC 2.5.1.30). Catalysed by heptaprenyl diphosphate synthase component 1: A16_15770; heptaprenyl diphosphate synthase component 2: A16_15790.
  Acyl-carrier protein + Malonyl-CoA <=> Malonyl-[acyl-carrier protein]. Malonyl-CoA + Acyl-carrier protein <=> CoA + Malonyl-[acyl-carrier protein] (R01626, EC 2.3.1.39). Catalysed by [acyl-carrier-protein] S-malonyltransferase: A16_39970.
  Acetyl-CoA <=> Malonyl-CoA. ATP + Acetyl-CoA + HCO3- <=> ADP + Orthophosphate + Malonyl-CoA (R00742, EC 6.4.1.2). Catalysed by acetyl-CoA carboxylase, biotin carboxylase subunit: A16_25800, A16_44030; acetyl-CoA carboxylase carboxyl transferase subunit alpha: A16_48380; acetyl-CoA carboxylase carboxyl transferase subunit beta: A16_48390; acetyl-CoA carboxylase biotin carboxyl carrier protein: A16_25810, A16_44040.
  Acetaldehyde <=> Acetate. Acetaldehyde + NAD+ + H2O <=> Acetate + NADH + H+ (R00710, EC 1.2.1.3). Catalysed by aldehyde dehydrogenase (NAD+): A16_13400, A16_28640, A16_36160.
  Acetate <=> Acetyl-CoA. ATP + Acetate + CoA <=> AMP + Diphosphate + Acetyl-CoA (R00235, EC 6.2.1.1). Catalysed by acetyl-CoA synthetase: A16_25850, A16_48880, A16_49070.
  Propanoyl-CoA + Acetyl-CoA <=> 2-Methylacetoacetyl-CoA. Propanoyl-CoA + Acetyl-CoA <=> CoA + 2-Methylacetoacetyl-CoA (R00927, EC 2.3.1.16). Catalysed by acetyl-CoA acyltransferase: A16_52640.
  Malonyl-CoA <=> Dodecanoyl-[acyl-carrier protein]. Malonyl-CoA + Acetyl-CoA <=> Dodecanoyl-[acyl-carrier protein] (R11671). Catalysed by 3-oxoacyl-[acyl-carrier protein] reductase: A16_01970, A16_18860, A16_32310, A16_33990, A16_34530, A16_36170, A16_39300, A16_39960, fabG (A16_48660); enoyl-[acyl-carrier protein] reductase I: A16_12830; [acyl-carrier-protein] S-malonyltransferase: A16_39970.
  L-Aspartate <=> Oxaloacetate. L-Aspartate + 2-Oxoglutarate <=> Oxaloacetate + L-Glutamate (R00355, EC 2.6.1.1). Catalysed by aspartate aminotransferase: A16_16100.
  Oxaloacetate <=> Phosphoenolpyruvate. ATP + Oxaloacetate <=> ADP + Phosphoenolpyruvate + CO2 (R00341, EC 4.1.1.49). Catalysed by phosphoenolpyruvate carboxykinase (ATP): A16_50170.
  sn-Glycerol 1-phosphate <=> Heptaprenylglyceryl phosphate. sn-Glycerol 1-phosphate + all-trans-Heptaprenyl diphosphate <=> Heptaprenylglyceryl phosphate + Diphosphate (R12699, EC 2.5.1.-). Catalysed by heptaprenylglyceryl phosphate synthase: A16_03410.
  Heptaprenylglycerol <=> Diacetylheptaprenylglycerol. Heptaprenylglycerol + 2 Acetyl-CoA <=> Diacetylheptaprenylglycerol + 2 CoA (R12701, EC 2.3.1.-). Catalysed by heptaprenylglycerol acetyltransferase: A16_54020.
  Pyruvate <=> Phosphoenolpyruvate. ATP + Pyruvate <=> ADP + Phosphoenolpyruvate (R00200, EC 2.7.1.40). Catalysed by pyruvate kinase: A16_33970, A16_48360.
  Pyruvate <=> Acetyl-CoA. Pyruvate + CoA + NAD+ <=> Acetyl-CoA + CO2 + NADH + H+ (R00209, EC 1.2.1.104). Catalysed by pyruvate dehydrogenase E1 component subunit alpha: A16_41860; pyruvate dehydrogenase E1 component subunit beta: A16_41850; dihydrolipoyl dehydrogenase: A16_28080, A16_41830, A16_43820; pyruvate dehydrogenase E2 component (dihydrolipoyllysine-residue acetyltransferase): A16_28090, A16_41840.
  Pyruvate <=> Acetyl-CoA. 2 Reduced ferredoxin + Acetyl-CoA + CO2 + 2 H+ <=> 2 Oxidized ferredoxin + Pyruvate + CoA (R01196, EC 1.2.7.11). Catalysed by 2-oxoglutarate/2-oxoacid ferredoxin oxidoreductase subunit alpha: A16_39180; 2-oxoglutarate/2-oxoacid ferredoxin oxidoreductase subunit beta: A16_39170.
  L-Tyrosine <=> 3-(4-Hydroxyphenyl)pyruvate. L-Tyrosine + H2O + Oxygen <=> 3-(4-Hydroxyphenyl)pyruvate + Ammonia + Hydrogen peroxide (R00729, EC 1.4.3.2). Catalysed by L-amino-acid oxidase: A16_19620, A16_20580.
  L-Tyrosine <=> 3-(4-Hydroxyphenyl)pyruvate. L-Tyrosine + 2-Oxoglutarate <=> 3-(4-Hydroxyphenyl)pyruvate + L-Glutamate (R00734, EC 2.6.1.1, 2.6.1.9). Catalysed by aspartate aminotransferase: A16_16100; histidinol-phosphate aminotransferase: A16_15830, A16_29830.
  Dimethylallyl diphosphate <=> tRNA containing 6-isopentenyladenosine. Dimethylallyl diphosphate + tRNA adenine <=> Diphosphate + tRNA containing 6-isopentenyladenosine (R01122, EC 2.5.1.75). Catalysed by tRNA dimethylallyltransferase: A16_38470.
  Dimethylallyl diphosphate <=> 1-Hydroxy-2-methyl-2-butenyl 4-diphosphate. Dimethylallyl diphosphate + 2 Oxidized ferredoxin + H2O <=> 1-Hydroxy-2-methyl-2-butenyl 4-diphosphate + 2 Reduced ferredoxin + 2 H+ (R08210, EC 1.17.7.4). Catalysed by 4-hydroxy-3-methylbut-2-en-1-yl diphosphate reductase: A16_45080.
  Menaquinone <=> Menaquinol. Menaquinone + H+ + NADH <=> Menaquinol + NAD+ (R02964, EC 1.6.5.2). Catalysed by NAD(P)H dehydrogenase (quinone): A16_33730, A16_52100.
  Isochorismate <=> (2S,3S)-2,3-Dihydro-2,3-dihydroxybenzoate. Isochorismate + H2O <=> (2S,3S)-2,3-Dihydro-2,3-dihydroxybenzoate + Pyruvate (R03037, EC 3.3.2.1). Catalysed by bifunctional isochorismate lyase / aryl carrier protein: A16_24040.
  (2S,3S)-2,3-Dihydro-2,3-dihydroxybenzoate <=> 2,3-Dihydroxybenzoate. (2S,3S)-2,3-Dihydro-2,3-dihydroxybenzoate + NAD+ <=> 2,3-Dihydroxybenzoate + NADH + H+ (R01505, EC 1.3.1.28). Catalysed by 2,3-dihydro-2,3-dihydroxybenzoate dehydrogenase: A16_24010.
  2,3-Dihydroxybenzoate <=> Enterochelin. 6 ATP + 3 2,3-Dihydroxybenzoate + 3 L-Serine <=> Enterochelin + 6 AMP + 6 Diphosphate (R07644, EC 6.3.2.14). Catalysed by bifunctional isochorismate lyase / aryl carrier protein: A16_24040; 2,3-dihydroxybenzoate---[aryl-carrier protein] ligase: A16_24030.
  Phylloquinol <=> Phylloquinone. Phylloquinone + NADH + H+ <=> Phylloquinol + NAD+ (R03816, EC 1.6.5.2). Catalysed by NAD(P)H dehydrogenase (quinone): A16_33730, A16_52100.
  (S)-2-Acetolactate <=> (R)-Acetoin. (S)-2-Acetolactate <=> (R)-Acetoin + CO2 (R02948, EC 4.1.1.5). Catalysed by acetolactate decarboxylase: A16_09480.
  L-Valine <=> 3-Methyl-2-oxobutanoic acid. L-Valine + H2O + NAD+ <=> 3-Methyl-2-oxobutanoic acid + Ammonia + NADH + H+ (R01434, EC 1.4.1.9). Catalysed by leucine dehydrogenase: A16_43840.
  L-Isoleucine <=> (S)-3-Methyl-2-oxopentanoic acid. L-Isoleucine + NAD+ + H2O <=> (S)-3-Methyl-2-oxopentanoic acid + Ammonia + NADH + H+ (R02196, EC 1.4.1.9). Catalysed by leucine dehydrogenase: A16_43840.
  2-Oxoglutarate <=> Succinyl-CoA. 2 Reduced ferredoxin + Succinyl-CoA + CO2 + 2 H+ <=> 2 Oxidized ferredoxin + 2-Oxoglutarate + CoA (R01197, EC 1.2.7.11, 1.2.7.3). Catalysed by 2-oxoglutarate/2-oxoacid ferredoxin oxidoreductase subunit alpha: A16_39180; 2-oxoglutarate/2-oxoacid ferredoxin oxidoreductase subunit beta: A16_39170.
  2-Oxoglutarate <=> Succinyl-CoA. 2-Oxoglutarate + CoA + NAD+ <=> Succinyl-CoA + CO2 + NADH + H+ (R08549, EC 1.2.1.105). Catalysed by 2-oxoglutarate dehydrogenase E1 component: A16_13190; dihydrolipoyl dehydrogenase: A16_28080, A16_41830, A16_43820; 2-oxoglutarate dehydrogenase E2 component (dihydrolipoamide succinyltransferase): A16_13180.
  L-Glutamate <=> 2-Oxoglutarate. 2 L-Glutamate + NADP+ <=> L-Glutamine + 2-Oxoglutarate + NADPH + H+ (R00114, EC 1.4.1.13). Catalysed by glutamate synthase (NADPH) large chain: A16_05700.
  L-Glutamate <=> L-Glutamyl 5-phosphate. ATP + L-Glutamate <=> ADP + L-Glutamyl 5-phosphate (R00239, EC 2.7.2.11). Catalysed by glutamate 5-kinase: A16_30200.
  L-Glutamate <=> N-Acetyl-L-glutamate. Acetyl-CoA + L-Glutamate <=> CoA + N-Acetyl-L-glutamate (R00259, EC 2.3.1.1). Catalysed by amino-acid N-acetyltransferase: A16_09150; glutamate N-acetyltransferase / amino-acid N-acetyltransferase: A16_43530.
  N-Acetyl-L-glutamate <=> N-Acetyl-L-glutamate 5-phosphate. ATP + N-Acetyl-L-glutamate <=> ADP + N-Acetyl-L-glutamate 5-phosphate (R02649, EC 2.7.2.8). Catalysed by acetylglutamate kinase: A16_43520.
  L-Glutamate + L-Aspartate 4-semialdehyde <=> 2-Oxoglutarate + L-2,4-Diaminobutanoate (R06977, EC 2.6.1.76). Catalysed by diaminobutyrate-2-oxoglutarate transaminase: A16_33270.
  Uroporphyrinogen I <=> Coproporphyrinogen I. Uroporphyrinogen I <=> Coproporphyrinogen I + 4 CO2 (R04972, EC 4.1.1.37). Catalysed by uroporphyrinogen decarboxylase: A16_11330.
  Coproporphyrinogen III <=> Coproporphyrin III. Coproporphyrinogen III + 3 Oxygen <=> Coproporphyrin III + 3 Hydrogen peroxide (R04178, EC 1.3.3.15). Catalysed by protoporphyrinogen/coproporphyrinogen III oxidase: A16_11350, A16_24510.
  Heme <=> Heme O. Heme + H2O + trans,trans-Farnesyl diphosphate <=> Heme O + Diphosphate (R07411, EC 2.5.1.141). Catalysed by heme o synthase: A16_41590.
  Heme O <=> Heme A. Heme O + H2O + 2 Acceptor <=> Heme A + 2 Reduced acceptor (R07412, EC 1.17.99.9). Catalysed by heme a synthase: A16_41600.
  Heme <=> 5-Oxo-delta-bilirubin. Heme + 5 Reduced acceptor + 4 Oxygen <=> 5-Oxo-delta-bilirubin + Fe2+ + Formaldehyde + 5 Acceptor + 4 H2O (R10468, EC 1.14.99.48). Catalysed by heme oxygenase (staphylobilin-producing): A16_30140, A16_47730.
  3-Phospho-D-glycerate <=> 3-Phospho-D-glyceroyl phosphate. ATP + 3-Phospho-D-glycerate <=> ADP + 3-Phospho-D-glyceroyl phosphate (R01512, EC 2.7.2.3). Catalysed by phosphoglycerate kinase: A16_53800.
  3-Phospho-D-glycerate <=> 3-Phosphonooxypyruvate. 3-Phospho-D-glycerate + NAD+ <=> 3-Phosphonooxypyruvate + NADH + H+ (R01513, EC 1.1.1.95). Catalysed by D-3-phosphoglycerate dehydrogenase / 2-oxoglutarate reductase: A16_33350.
  L-Serine <=> Pyruvate. L-Serine <=> Pyruvate + Ammonia (R00220, EC 4.3.1.17, 4.3.1.19). Catalysed by L-serine dehydratase: A16_33240, A16_33250, A16_43600, A16_43610; threonine dehydratase: A16_25000.
  O-Phospho-L-serine <=> 3-Phosphonooxypyruvate. O-Phospho-L-serine + 2-Oxoglutarate <=> 3-Phosphonooxypyruvate + L-Glutamate (R04173, EC 2.6.1.52). Catalysed by phosphoserine aminotransferase: A16_58990.
  L-Cystathionine <=> L-Cysteine. L-Cystathionine + H2O <=> L-Cysteine + Ammonia + 2-Oxobutanoate (R01001, EC 4.4.1.1). Catalysed by cystathionine gamma-lyase / homocysteine desulfhydrase: A16_45980.
  L-Cystathionine <=> L-Homocysteine. L-Cystathionine + H2O <=> L-Homocysteine + Ammonia + Pyruvate (R01286, EC 4.4.1.13). Catalysed by cysteine-S-conjugate beta-lyase: A16_44760; cysteine-S-conjugate beta-lyase: A16_51570.
  L-Homocysteine <=> L-Methionine. 5-Methyltetrahydrofolate + L-Homocysteine <=> Tetrahydrofolate + L-Methionine (R00946, EC 2.1.1.13). Catalysed by 5-methyltetrahydrofolate--homocysteine methyltransferase: A16_44730; methionine synthase / methylenetetrahydrofolate reductase (NADH): A16_44740.
  2-(2'-Methylthio)ethylmalic acid <=> 3-(2'-Methylthio)ethylmalic acid (R08620, EC 4.2.1.170). Catalysed by 3-isopropylmalate/(R)-2-methylmalate dehydratase large subunit: A16_14670.
  2-Oxo-5-methylthiopentanoic acid <=> Homomethionine. 2-Oxo-5-methylthiopentanoic acid + L-Amino acid <=> Homomethionine + 2-Oxo acid (R08622, EC 2.6.1.-). Catalysed by branched-chain amino acid aminotransferase: A16_14610, A16_18870.
  L-Homocysteine <=> L-Methionine. 5-Methyltetrahydropteroyltri-L-glutamate + L-Homocysteine <=> Tetrahydropteroyltri-L-glutamate + L-Methionine (R04405, EC 2.1.1.14). Catalysed by 5-methyltetrahydropteroyltriglutamate--homocysteine methyltransferase: A16_42200.
  D-Glycerate <=> 2-Phospho-D-glycerate. D-Glycerate + ATP <=> 2-Phospho-D-glycerate + ADP (R08572, EC 2.7.1.165). Catalysed by glycerate 2-kinase: A16_01760, A16_22430.
  2-Phospho-D-glycerate <=> Phosphoenolpyruvate. 2-Phospho-D-glycerate <=> Phosphoenolpyruvate + H2O (R00658, EC 4.2.1.11). Catalysed by enolase 1/2/3: A16_53770.
  2-Phospho-D-glycerate <=> 3-Phospho-D-glycerate (R01518, EC 5.4.2.11, 5.4.2.12). Catalysed by 2,3-bisphosphoglycerate-dependent phosphoglycerate mutase: A16_17870, gpmA (A16_25170), A16_38820; 2,3-bisphosphoglycerate-independent phosphoglycerate mutase: A16_53780.
  Ammonia <=> L-Glutamine. L-Glutamine + H2O <=> L-Glutamate + Ammonia (R00256, EC 3.5.1.2, 6.3.5.5). Catalysed by glutaminase: A16_05370, A16_31820; carbamoyl-phosphate synthase large subunit: A16_40310; carbamoyl-phosphate synthase small subunit: A16_40320; phosphoribosylformylglycinamidine synthase subunit PurQ / glutaminase: A16_03310.
  L-Proline <=> (S)-1-Pyrroline-5-carboxylate. L-Proline + Quinone <=> (S)-1-Pyrroline-5-carboxylate + Hydroquinone (R01253, EC 1.5.5.2). Catalysed by proline dehydrogenase: A16_52680.
  ATP + Glycerol <=> ADP + sn-Glycerol 3-phosphate (R00847, EC 2.7.1.30). Catalysed by glycerol kinase: A16_10940.
  ATP + Glycerone <=> ADP + Glycerone phosphate (R01011, EC 2.7.1.29). Catalysed by triose/dihydroxyacetone kinase / FAD-AMP lyase (cyclizing): A16_10380.
  Links D-Glyceraldehyde and D-Glycerate. D-Glyceraldehyde + NAD+ + H2O <=> D-Glycerate + NADH + H+ (R01752, EC 1.2.1.3). Catalysed by aldehyde dehydrogenase (NAD+): A16_13400, A16_28640, A16_36160.
  Links Triacylglycerol and 1,2-Diacyl-sn-glycerol. Triacylglycerol + H2O <=> 1,2-Diacyl-sn-glycerol + Fatty acid (R02250, EC 3.1.1.3). Catalysed by triacylglycerol lipase: A16_26430, A16_59535.
  Phosphatidylserine <=> Phosphatidylethanolamine. Phosphatidylserine <=> Phosphatidylethanolamine + CO2 (R02055, EC 4.1.1.65). Catalysed by phosphatidylserine decarboxylase: A16_45600.
  Phosphatidate <=> CDP-diacylglycerol. CTP + Phosphatidate <=> Diphosphate + CDP-diacylglycerol (R01799, EC 2.7.7.41). Catalysed by phosphatidate cytidylyltransferase: A16_39660.
